Pathway: Biosynthesis of cofactors - Dickeya aquatica (part 1 of 2)
KEGG pathway daq01240
Organism: Dickeya aquatica (Prokaryotes > Bacteria > Enterobacteria > Dickeya)
Derived from the reference map by orthology, which does not show that the pathway is active here.
Class: Pathway map

Heme biosynthesis, plants and bacteria, glutamate => heme (module M00121, complete in this genome):
(1) L-Glutamate => L-Glutamyl-tRNA(Glu). tRNA(Glu) + L-Glutamate + ATP <=> L-Glutamyl-tRNA(Glu) + Diphosphate + AMP (R05578, EC 6.1.1.17). Catalysed by glutamyl-tRNA synthetase: gltX (DAQ1742_01035).
(2) L-Glutamyl-tRNA(Glu) => (S)-4-Amino-5-oxopentanoate. L-Glutamyl-tRNA(Glu) + NADPH + H+ <=> (S)-4-Amino-5-oxopentanoate + tRNA(Glu) + NADP+ (R04109, EC 1.2.1.70). Catalysed by glutamyl-tRNA reductase: hemA (DAQ1742_02141).
(3) (S)-4-Amino-5-oxopentanoate => 5-Aminolevulinate. 5-Aminolevulinate <=> (S)-4-Amino-5-oxopentanoate (R02272, EC 5.4.3.8). Catalysed by glutamate-1-semialdehyde 2,1-aminomutase: hemL (DAQ1742_01017).
(4) 5-Aminolevulinate => Porphobilinogen. 2 5-Aminolevulinate <=> Porphobilinogen + 2 H2O (R00036, EC 4.2.1.24). Catalysed by porphobilinogen synthase: hemB (DAQ1742_00261).
(5) Porphobilinogen => Hydroxymethylbilane. 4 Porphobilinogen + H2O <=> Hydroxymethylbilane + 4 Ammonia (R00084, EC 2.5.1.61). Catalysed by hydroxymethylbilane synthase: hemC (DAQ1742_04207).
(6) Hydroxymethylbilane => Uroporphyrinogen III. Hydroxymethylbilane <=> Uroporphyrinogen III + H2O (R03165, EC 4.2.1.75). Catalysed by uroporphyrinogen-III synthase: hemD (DAQ1742_04208).
(7) Uroporphyrinogen III => Coproporphyrinogen III. Uroporphyrinogen III <=> Coproporphyrinogen III + 4 CO2 (R03197, EC 4.1.1.37). Catalysed by uroporphyrinogen decarboxylase: hemE (DAQ1742_00308).
(8) Coproporphyrinogen III => Protoporphyrinogen IX. Coproporphyrinogen III + Oxygen <=> Protoporphyrinogen IX + 2 CO2 + 2 H2O (R03220, EC 1.3.3.3). Catalysed by coproporphyrinogen III oxidase: hemF (DAQ1742_00847). Alternatively: Coproporphyrinogen III + 2 S-Adenosyl-L-methionine <=> Protoporphyrinogen IX + 2 CO2 + 2 L-Methionine + 2 5'-Deoxyadenosine (R06895, EC 1.3.98.3). Catalysed by oxygen-independent coproporphyrinogen III oxidase: hemN (DAQ1742_00025).
(9) Protoporphyrinogen IX => Protoporphyrin. Protoporphyrinogen IX + 3 Quinone <=> Protoporphyrin + 3 Hydroquinone (R09489, EC 1.3.5.3). Catalysed by menaquinone-dependent protoporphyrinogen oxidase: hemG (DAQ1742_00271).
(10) Protoporphyrin => Heme. Protoporphyrin + Fe2+ <=> Heme + 2 H+ (R00310, EC 4.98.1.1). Catalysed by protoporphyrin/coproporphyrin ferrochelatase: hemH (DAQ1742_03127).

Pimeloyl-ACP biosynthesis, BioC-BioH pathway, malonyl-ACP => pimeloyl-ACP (module M00572, complete in this genome):
(1) Malonyl-[acyl-carrier protein] => Malonyl-[acp] methyl ester. S-Adenosyl-L-methionine + Malonyl-[acyl-carrier protein] <=> S-Adenosyl-L-homocysteine + Malonyl-[acp] methyl ester (R09543, EC 2.1.1.197). Catalysed by malonyl-CoA O-methyltransferase: bioC (DAQ1742_01614).
(2) Malonyl-[acp] methyl ester => 3-Ketoglutaryl-[acp] methyl ester. Malonyl-[acp] methyl ester + Malonyl-[acyl-carrier protein] <=> 3-Ketoglutaryl-[acp] methyl ester + CO2 + Acyl-carrier protein (R10115, EC 2.3.1.179, 2.3.1.41). Catalysed by 3-oxoacyl-[acyl-carrier-protein] synthase I: fabB (DAQ1742_01319); 3-oxoacyl-[acyl-carrier-protein] synthase II: DAQ1742_01784, fabF (DAQ1742_02840), fabF (DAQ1742_03403).
(3) 3-Ketoglutaryl-[acp] methyl ester => 3-Hydroxyglutaryl-[acp] methyl ester. 3-Ketoglutaryl-[acp] methyl ester + NADPH + H+ <=> 3-Hydroxyglutaryl-[acp] methyl ester + NADP+ (R10116, EC 1.1.1.100). Catalysed by 3-oxoacyl-[acyl-carrier protein] reductase: DAQ1742_01804, DAQ1742_01806, DAQ1742_02421, fabG (DAQ1742_02842), DAQ1742_02889, DAQ1742_02890.
(4) 3-Hydroxyglutaryl-[acp] methyl ester => Enoylglutaryl-[acp] methyl ester. 3-Hydroxyglutaryl-[acp] methyl ester <=> Enoylglutaryl-[acp] methyl ester + H2O (R10117, EC 4.2.1.59). Catalysed by 3-hydroxyacyl-[acyl-carrier-protein] dehydratase: fabZ (DAQ1742_03314).
(5) Enoylglutaryl-[acp] methyl ester => Glutaryl-[acp] methyl ester. Enoylglutaryl-[acp] methyl ester + NADPH + H+ <=> Glutaryl-[acp] methyl ester + NADP+ (R10118, EC 1.3.1.10). Catalysed by enoyl-[acyl-carrier protein] reductase I: fabI (DAQ1742_02699).
(6) Glutaryl-[acp] methyl ester => 3-Ketopimeloyl-[acp] methyl ester. Glutaryl-[acp] methyl ester + Malonyl-[acyl-carrier protein] <=> 3-Ketopimeloyl-[acp] methyl ester + CO2 + Acyl-carrier protein (R10119, EC 2.3.1.179, 2.3.1.41). Catalysed by 3-oxoacyl-[acyl-carrier-protein] synthase I: fabB; 3-oxoacyl-[acyl-carrier-protein] synthase II: DAQ1742_01784, fabF.
(7) 3-Ketopimeloyl-[acp] methyl ester => 3-Hydroxypimeloyl-[acp] methyl ester. 3-Ketopimeloyl-[acp] methyl ester + NADPH + H+ <=> 3-Hydroxypimeloyl-[acp] methyl ester + NADP+ (R10120, EC 1.1.1.100). Catalysed by 3-oxoacyl-[acyl-carrier protein] reductase: DAQ1742_01804, DAQ1742_01806, DAQ1742_02421, fabG, DAQ1742_02889, DAQ1742_02890.
(8) 3-Hydroxypimeloyl-[acp] methyl ester => Enoylpimeloyl-[acp] methyl ester. 3-Hydroxypimeloyl-[acp] methyl ester <=> Enoylpimeloyl-[acp] methyl ester + H2O (R10121, EC 4.2.1.59). Catalysed by 3-hydroxyacyl-[acyl-carrier-protein] dehydratase: fabZ.
(9) Enoylpimeloyl-[acp] methyl ester => Pimeloyl-[acyl-carrier protein] methyl ester. Enoylpimeloyl-[acp] methyl ester + NADPH + H+ <=> Pimeloyl-[acyl-carrier protein] methyl ester + NADP+ (R10122, EC 1.3.1.10). Catalysed by enoyl-[acyl-carrier protein] reductase I: fabI.
(10) Pimeloyl-[acyl-carrier protein] methyl ester => Pimeloyl-[acyl-carrier protein]. Pimeloyl-[acyl-carrier protein] methyl ester + H2O <=> Pimeloyl-[acyl-carrier protein] + Methanol (R09725, EC 3.1.1.85). Catalysed by pimeloyl-[acyl-carrier protein] methyl ester esterase: bioH (DAQ1742_04147).

Riboflavin biosynthesis, plants and bacteria, GTP => riboflavin/FMN/FAD (module M00125, complete in this genome):
(1) GTP => 2,5-Diamino-6-(5-phospho-D-ribosylamino)pyrimidin-4(3H)-one. GTP + 4 H2O <=> Formate + 2,5-Diamino-6-(5-phospho-D-ribosylamino)pyrimidin-4(3H)-one + 2 Orthophosphate (R00425, EC 3.5.4.25). Catalysed by GTP cyclohydrolase II: ribA (DAQ1742_02713).
(2) 2,5-Diamino-6-(5-phospho-D-ribosylamino)pyrimidin-4(3H)-one => 5-Amino-6-(5'-phosphoribosylamino)uracil. 2,5-Diamino-6-(5-phospho-D-ribosylamino)pyrimidin-4(3H)-one + H2O <=> 5-Amino-6-(5'-phosphoribosylamino)uracil + Ammonia (R03459, EC 3.5.4.26). Catalysed by diaminohydroxyphosphoribosylaminopyrimidine deaminase / 5-amino-6-(5-phosphoribosylamino)uracil reductase: ribD (DAQ1742_03234).
(3) 5-Amino-6-(5'-phosphoribosylamino)uracil => 5-Amino-6-(5'-phospho-D-ribitylamino)uracil. 5-Amino-6-(5'-phospho-D-ribitylamino)uracil + NADP+ <=> 5-Amino-6-(5'-phosphoribosylamino)uracil + NADPH + H+ (R03458, EC 1.1.1.193). Catalysed by diaminohydroxyphosphoribosylaminopyrimidine deaminase / 5-amino-6-(5-phosphoribosylamino)uracil reductase: ribD.
(4) 5-Amino-6-(5'-phospho-D-ribitylamino)uracil => 5-Amino-6-(1-D-ribitylamino)uracil. 5-Amino-6-(5'-phospho-D-ribitylamino)uracil + H2O <=> 5-Amino-6-(1-D-ribitylamino)uracil + Orthophosphate (R07280, EC 3.1.3.104). Catalysed by FMN hydrolase / 5-amino-6-(5-phospho-D-ribitylamino)uracil phosphatase: yigB (DAQ1742_04199).
(5) New starting compound: D-Ribulose 5-phosphate => L-3,4-Dihydroxybutan-2-one 4-phosphate. D-Ribulose 5-phosphate <=> L-3,4-Dihydroxybutan-2-one 4-phosphate + Formate (R07281, EC 4.1.99.12). Catalysed by 3,4-dihydroxy 2-butanone 4-phosphate synthase: ribB (DAQ1742_00876).
(6) 5-Amino-6-(1-D-ribitylamino)uracil + L-3,4-Dihydroxybutan-2-one 4-phosphate => 6,7-Dimethyl-8-(D-ribityl)lumazine. 5-Amino-6-(1-D-ribitylamino)uracil + L-3,4-Dihydroxybutan-2-one 4-phosphate <=> 6,7-Dimethyl-8-(D-ribityl)lumazine + 2 H2O + Orthophosphate (R04457, EC 2.5.1.78). Catalysed by 6,7-dimethyl-8-ribityllumazine synthase: ribE (DAQ1742_03233).
(7) 6,7-Dimethyl-8-(D-ribityl)lumazine => Riboflavin. 2 6,7-Dimethyl-8-(D-ribityl)lumazine <=> Riboflavin + 5-Amino-6-(1-D-ribitylamino)uracil (R00066, EC 2.5.1.9). Catalysed by riboflavin synthase: ribC (DAQ1742_02735).
(8) Riboflavin => FMN. ATP + Riboflavin <=> ADP + FMN (R00549, EC 2.7.1.26). Catalysed by riboflavin kinase / FMN adenylyltransferase: ribF (DAQ1742_03878).
(9) FMN => FAD. ATP + FMN <=> Diphosphate + FAD (R00161, EC 2.7.7.2). Catalysed by riboflavin kinase / FMN adenylyltransferase: ribF.

Menaquinone biosynthesis, chorismate (+ polyprenyl-PP) => menaquinol (module M00116, complete in this genome):
(1) Chorismate <=> Isochorismate (R01717, EC 5.4.4.2). Catalysed by menaquinone-specific isochorismate synthase: menF (DAQ1742_03107).
(2) Isochorismate => 2-Succinyl-5-enolpyruvyl-6-hydroxy-3-cyclohexene-1-carboxylate. Isochorismate + 2-Oxoglutarate <=> 2-Succinyl-5-enolpyruvyl-6-hydroxy-3-cyclohexene-1-carboxylate + CO2 (R08165, EC 2.2.1.9). Catalysed by 2-succinyl-5-enolpyruvyl-6-hydroxy-3-cyclohexene-1-carboxylate synthase: menD (DAQ1742_03105).
(3) 2-Succinyl-5-enolpyruvyl-6-hydroxy-3-cyclohexene-1-carboxylate => (1R,6R)-6-Hydroxy-2-succinylcyclohexa-2,4-diene-1-carboxylate. 2-Succinyl-5-enolpyruvyl-6-hydroxy-3-cyclohexene-1-carboxylate <=> (1R,6R)-6-Hydroxy-2-succinylcyclohexa-2,4-diene-1-carboxylate + Pyruvate (R08166, EC 4.2.99.20). Catalysed by 2-succinyl-6-hydroxy-2,4-cyclohexadiene-1-carboxylate synthase: menH (DAQ1742_03104).
(4) (1R,6R)-6-Hydroxy-2-succinylcyclohexa-2,4-diene-1-carboxylate => 2-Succinylbenzoate. 2-Succinylbenzoate + H2O <=> (1R,6R)-6-Hydroxy-2-succinylcyclohexa-2,4-diene-1-carboxylate (R04031, EC 4.2.1.113). Catalysed by o-succinylbenzoate synthase: menC (DAQ1742_03102).
(5) 2-Succinylbenzoate => 2-Succinylbenzoyl-CoA. ATP + 2-Succinylbenzoate + CoA <=> AMP + Diphosphate + 2-Succinylbenzoyl-CoA (R04030, EC 6.2.1.26). Catalysed by o-succinylbenzoate---CoA ligase: menE (DAQ1742_03101).
(6) 2-Succinylbenzoyl-CoA => 1,4-Dihydroxy-2-naphthoyl-CoA. 2-Succinylbenzoyl-CoA <=> 1,4-Dihydroxy-2-naphthoyl-CoA + H2O (R07263, EC 4.1.3.36). Catalysed by naphthoate synthase: menB (DAQ1742_03103).
(7) 1,4-Dihydroxy-2-naphthoyl-CoA => 1,4-Dihydroxy-2-naphthoate. 1,4-Dihydroxy-2-naphthoyl-CoA + H2O <=> 1,4-Dihydroxy-2-naphthoate + CoA (R07262, EC 3.1.2.28). Catalysed by 1,4-dihydroxy-2-naphthoyl-CoA hydrolase: entH (DAQ1742_01255), menI (DAQ1742_02761).
(8) 1,4-Dihydroxy-2-naphthoate + all-trans-Polyprenyl diphosphate => Demethylmenaquinol. all-trans-Polyprenyl diphosphate + 1,4-Dihydroxy-2-naphthoate <=> Demethylmenaquinol + Diphosphate + CO2 (R10757, EC 2.5.1.74). Catalysed by 1,4-dihydroxy-2-naphthoate polyprenyltransferase: menA (DAQ1742_04298).
(9) Demethylmenaquinol => Menaquinol. Demethylmenaquinol + S-Adenosyl-L-methionine <=> Menaquinol + S-Adenosyl-L-homocysteine (R09736, EC 2.1.1.163). Catalysed by demethylmenaquinone methyltransferase / 2-methoxy-6-polyprenyl-1,4-benzoquinol methylase: ubiE (DAQ1742_00254).

Ubiquinone biosynthesis, prokaryotes, chorismate (+ polyprenyl-PP) => ubiquinol (module M00117, complete in this genome):
(1) Chorismate <=> 4-Hydroxybenzoate. 4-Hydroxybenzoate + Pyruvate <=> Chorismate (R01302, EC 4.1.3.40). Catalysed by chorismate lyase: ubiC (DAQ1742_00596).
(2) 4-Hydroxybenzoate + all-trans-Polyprenyl diphosphate => 4-Hydroxy-3-polyprenylbenzoate. all-trans-Polyprenyl diphosphate + 4-Hydroxybenzoate <=> 4-Hydroxy-3-polyprenylbenzoate + Diphosphate (R05000, EC 2.5.1.39). Catalysed by 4-hydroxybenzoate polyprenyltransferase: ubiA (DAQ1742_00597).
(3) 4-Hydroxy-3-polyprenylbenzoate => 2-Polyprenylphenol. 2-Polyprenylphenol + CO2 <=> 4-Hydroxy-3-polyprenylbenzoate (R04985, EC 4.1.1.98). Catalysed by 4-hydroxy-3-polyprenylbenzoate decarboxylase: ubiD (DAQ1742_00263); flavin prenyltransferase: ubiX (DAQ1742_01333).
(4) 2-Polyprenylphenol => 2-Polyprenyl-6-hydroxyphenol. 2-Polyprenylphenol + NADPH + H+ + Oxygen <=> 2-Polyprenyl-6-hydroxyphenol + NADP+ + H2O (R08768, EC 1.14.13.240). Catalysed by 2-polyprenylphenol 6-hydroxylase: ubiI (DAQ1742_00550).
(5) 2-Polyprenyl-6-hydroxyphenol => 2-Polyprenyl-6-methoxyphenol. 2-Polyprenyl-6-hydroxyphenol + S-Adenosyl-L-methionine <=> 2-Polyprenyl-6-methoxyphenol + S-Adenosyl-L-homocysteine (R08769, EC 2.1.1.222). Catalysed by 2-polyprenyl-6-hydroxyphenyl methylase / 3-demethylubiquinone-9 3-methyltransferase: ubiG (DAQ1742_03113).
(6) 2-Polyprenyl-6-methoxyphenol => 2-Methoxy-6-all-trans-polyprenyl-1,4-benzoquinol. 2-Polyprenyl-6-methoxyphenol + Oxygen <=> 2-Methoxy-6-all-trans-polyprenyl-1,4-benzoquinol + H2O (R12658, EC 1.14.13.-). Catalysed by 2-octaprenyl-6-methoxyphenol hydroxylase: ubiH (DAQ1742_00551).
(7) 2-Methoxy-6-all-trans-polyprenyl-1,4-benzoquinol => 5-Methoxy-2-methyl-3-(all-trans-polyprenyl)benzene-1,4-diol. S-Adenosyl-L-methionine + 2-Methoxy-6-all-trans-polyprenyl-1,4-benzoquinol <=> S-Adenosyl-L-homocysteine + 5-Methoxy-2-methyl-3-(all-trans-polyprenyl)benzene-1,4-diol (R09737, EC 2.1.1.201). Catalysed by demethylmenaquinone methyltransferase / 2-methoxy-6-polyprenyl-1,4-benzoquinol methylase: ubiE.
(8) 5-Methoxy-2-methyl-3-(all-trans-polyprenyl)benzene-1,4-diol => 3-Demethylubiquinol. 5-Methoxy-2-methyl-3-(all-trans-polyprenyl)benzene-1,4-diol + Reduced acceptor + Oxygen <=> 3-Demethylubiquinol + Acceptor + H2O (R12067, EC 1.14.99.60). Catalysed by 3-demethoxyubiquinol 3-hydroxylase: ubiF (DAQ1742_03029).
(9) 3-Demethylubiquinol => Ubiquinol. S-Adenosyl-L-methionine + 3-Demethylubiquinol <=> S-Adenosyl-L-homocysteine + Ubiquinol (R12657, EC 2.1.1.64). Catalysed by 2-polyprenyl-6-hydroxyphenyl methylase / 3-demethylubiquinone-9 3-methyltransferase: ubiG.

Thiamine biosynthesis, prokaryotes, AIR (+ DXP/tyrosine) => TMP/TPP (module M00127, complete in this genome):
(1) Sulfur-carrier protein => Adenylyl-[sulfur-carrier protein]. Sulfur-carrier protein + ATP <=> Adenylyl-[sulfur-carrier protein] + Diphosphate (R07459, EC 2.7.7.73). Catalysed by sulfur carrier protein ThiS adenylyltransferase: thiF (DAQ1742_00303).
(2) Adenylyl-[sulfur-carrier protein] => Thiocarboxy-[sulfur-carrier protein]. [Enzyme]-S-sulfanylcysteine + Adenylyl-[sulfur-carrier protein] + Reduced acceptor <=> AMP + Thiocarboxy-[sulfur-carrier protein] + [Enzyme]-cysteine + Acceptor (R07461, EC 2.8.1.4). Catalysed by tRNA uracil 4-sulfurtransferase: thiI (DAQ1742_03227).
(3) New starting compound: L-Tyrosine => Iminoglycine. L-Tyrosine + S-Adenosyl-L-methionine + Reduced acceptor <=> Iminoglycine + 4-Cresol + 5'-Deoxyadenosine + L-Methionine + Acceptor (R10246, EC 4.1.99.19). Catalysed by 2-iminoacetate synthase: thiH (DAQ1742_00300).
(4) 1-Deoxy-D-xylulose 5-phosphate + Iminoglycine + Thiocarboxy-[sulfur-carrier protein] => 2-[(2R,5Z)-2-Carboxy-4-methylthiazol-5(2H)-ylidene]ethyl phosphate. 1-Deoxy-D-xylulose 5-phosphate + Iminoglycine + Thiocarboxy-[sulfur-carrier protein] <=> 2-[(2R,5Z)-2-Carboxy-4-methylthiazol-5(2H)-ylidene]ethyl phosphate + Sulfur-carrier protein + 2 H2O (R10247, EC 2.8.1.10). Catalysed by thiazole synthase: thiG (DAQ1742_00301).
(5) 2-[(2R,5Z)-2-Carboxy-4-methylthiazol-5(2H)-ylidene]ethyl phosphate => 2-(2-Carboxy-4-methylthiazol-5-yl)ethyl phosphate. Reaction R09977. No gene is listed for this step.
(6) New starting compound: Aminoimidazole ribotide => 4-Amino-2-methyl-5-(phosphooxymethyl)pyrimidine. Aminoimidazole ribotide + S-Adenosyl-L-methionine <=> 4-Amino-2-methyl-5-(phosphooxymethyl)pyrimidine + 5'-Deoxyadenosine + L-Methionine + Formate + CO (R03472, EC 4.1.99.17). Catalysed by phosphomethylpyrimidine synthase: thiC (DAQ1742_00305).
(7) 4-Amino-2-methyl-5-(phosphooxymethyl)pyrimidine => 4-Amino-5-hydroxymethyl-2-methylpyrimidine diphosphate. ATP + 4-Amino-2-methyl-5-(phosphooxymethyl)pyrimidine <=> ADP + 4-Amino-5-hydroxymethyl-2-methylpyrimidine diphosphate (R04509, EC 2.7.4.7). Catalysed by hydroxymethylpyrimidine/phosphomethylpyrimidine kinase: thiD (DAQ1742_01124).
(8) 4-Amino-5-hydroxymethyl-2-methylpyrimidine diphosphate + 2-(2-Carboxy-4-methylthiazol-5-yl)ethyl phosphate => Thiamin monophosphate. 4-Amino-5-hydroxymethyl-2-methylpyrimidine diphosphate + 2-(2-Carboxy-4-methylthiazol-5-yl)ethyl phosphate <=> Thiamin monophosphate + Diphosphate + CO2 (R10712, EC 2.5.1.3). Catalysed by thiamine-phosphate pyrophosphorylase: thiE (DAQ1742_00304).
(9) Thiamin monophosphate => Thiamin diphosphate. ATP + Thiamin monophosphate <=> ADP + Thiamin diphosphate (R00617, EC 2.7.4.16). Catalysed by thiamine-monophosphate kinase: thiL (DAQ1742_03231).

Siroheme biosynthesis, glutamyl-tRNA => siroheme (module M00846, complete in this genome):
(1) L-Glutamyl-tRNA(Glu) => (S)-4-Amino-5-oxopentanoate. Reaction R04109 (hemA), as in step 2 of module M00121.
(2) (S)-4-Amino-5-oxopentanoate => 5-Aminolevulinate. Reaction R02272 (hemL), as in step 3 of module M00121.
(3) 5-Aminolevulinate => Porphobilinogen. Reaction R00036 (hemB), as in step 4 of module M00121.
(4) Porphobilinogen => Hydroxymethylbilane. Reaction R00084 (hemC), as in step 5 of module M00121.
(5) Hydroxymethylbilane => Uroporphyrinogen III. Reaction R03165 (hemD), as in step 6 of module M00121.
(6) Uroporphyrinogen III => Precorrin 2. 2 S-Adenosyl-L-methionine + Uroporphyrinogen III <=> 2 S-Adenosyl-L-homocysteine + Precorrin 2 (R03194, EC 2.1.1.107). Catalysed by uroporphyrin-III C-methyltransferase / precorrin-2 dehydrogenase / sirohydrochlorin ferrochelatase: cysG (DAQ1742_03534); uroporphyrin-III C-methyltransferase: nirE (DAQ1742_01398); uroporphyrin-III C-methyltransferase: hemX (DAQ1742_04210).
(7) Precorrin 2 => Sirohydrochlorin. Precorrin 2 + NAD+ <=> Sirohydrochlorin + NADH + H+ (R03947, EC 1.3.1.76). Catalysed by uroporphyrin-III C-methyltransferase / precorrin-2 dehydrogenase / sirohydrochlorin ferrochelatase: cysG.
(8) Sirohydrochlorin => Siroheme. Siroheme + 2 H+ <=> Fe2+ + Sirohydrochlorin (R02864, EC 4.99.1.4). Catalysed by uroporphyrin-III C-methyltransferase / precorrin-2 dehydrogenase / sirohydrochlorin ferrochelatase: cysG.

Ubiquinone biosynthesis, O2-independent, prokaryotes, chorismate (+ polyprenyl-PP) => ubiquinol (module M00989, complete in this genome):
(1) Chorismate <=> 4-Hydroxybenzoate. Reaction R01302 (ubiC), as in step 1 of module M00117.
(2) 4-Hydroxybenzoate + all-trans-Polyprenyl diphosphate => 4-Hydroxy-3-polyprenylbenzoate. Reaction R05000 (ubiA), as in step 2 of module M00117.
(3) 4-Hydroxy-3-polyprenylbenzoate => 2-Polyprenylphenol. Reaction R04985 (ubiD, ubiX), as in step 3 of module M00117.
(4) 2-Polyprenylphenol => 2-Polyprenyl-6-hydroxyphenol. 2-Polyprenylphenol + Prephenate + Acceptor <=> 2-Polyprenyl-6-hydroxyphenol + Phenylpyruvate + CO2 + Reduced acceptor (R13439, EC 1.97.1.15). Catalysed by 2-(all-trans-polyprenyl)phenol 6-hydroxylase (prephenate) UbiU: yhbU (DAQ1742_00707); 2-(all-trans-polyprenyl)phenol 6-hydroxylase (prephenate) UbiV: yhbV (DAQ1742_00706).
(5) 2-Polyprenyl-6-hydroxyphenol => 2-Polyprenyl-6-methoxyphenol. Reaction R08769 (ubiG), as in step 5 of module M00117.
(6) 2-Polyprenyl-6-methoxyphenol => 2-Methoxy-6-all-trans-polyprenyl-1,4-benzoquinol. 2-Polyprenyl-6-methoxyphenol + Prephenate + Acceptor <=> 2-Methoxy-6-all-trans-polyprenyl-1,4-benzoquinol + Phenylpyruvate + CO2 + Reduced acceptor (R13440, EC 1.97.1.15). Catalysed by 2-(all-trans-polyprenyl)phenol 6-hydroxylase (prephenate) UbiU: yhbU; 2-(all-trans-polyprenyl)phenol 6-hydroxylase (prephenate) UbiV: yhbV.
(7) 2-Methoxy-6-all-trans-polyprenyl-1,4-benzoquinol => 5-Methoxy-2-methyl-3-(all-trans-polyprenyl)benzene-1,4-diol. Reaction R09737 (ubiE), as in step 7 of module M00117.
(8) 5-Methoxy-2-methyl-3-(all-trans-polyprenyl)benzene-1,4-diol => 3-Demethylubiquinol. 5-Methoxy-2-methyl-3-(all-trans-polyprenyl)benzene-1,4-diol + Prephenate + Acceptor <=> 3-Demethylubiquinol + Phenylpyruvate + CO2 + Reduced acceptor (R13441, EC 1.97.1.15). Catalysed by 2-(all-trans-polyprenyl)phenol 6-hydroxylase (prephenate) UbiU: yhbU; 2-(all-trans-polyprenyl)phenol 6-hydroxylase (prephenate) UbiV: yhbV.
(9) 3-Demethylubiquinol => Ubiquinol. Reaction R12657 (ubiG), as in step 9 of module M00117.

Tetrahydrofolate biosynthesis, GTP => THF (module M00126, complete in this genome):
(1) GTP => Formamidopyrimidine nucleoside triphosphate. GTP + H2O <=> Formamidopyrimidine nucleoside triphosphate (R00428, EC 3.5.4.16). Catalysed by GTP cyclohydrolase IA: folE (DAQ1742_02018).
(2) Formamidopyrimidine nucleoside triphosphate => 2,5-Diaminopyrimidine nucleoside triphosphate. Formamidopyrimidine nucleoside triphosphate + H2O <=> 2,5-Diaminopyrimidine nucleoside triphosphate + Formate (R05046, EC 3.5.4.16). Catalysed by GTP cyclohydrolase IA: folE.
(3) 2,5-Diaminopyrimidine nucleoside triphosphate <=> 2,5-Diamino-6-(5'-triphosphoryl-3',4'-trihydroxy-2'-oxopentyl)-amino-4-oxopyrimidine (R05048, EC 3.5.4.16). Catalysed by GTP cyclohydrolase IA: folE.
(4) 2,5-Diamino-6-(5'-triphosphoryl-3',4'-trihydroxy-2'-oxopentyl)-amino-4-oxopyrimidine => 7,8-Dihydroneopterin 3'-triphosphate. 7,8-Dihydroneopterin 3'-triphosphate + H2O <=> 2,5-Diamino-6-(5'-triphosphoryl-3',4'-trihydroxy-2'-oxopentyl)-amino-4-oxopyrimidine (R04639, EC 3.5.4.16). Catalysed by GTP cyclohydrolase IA: folE.
(5) 7,8-Dihydroneopterin 3'-triphosphate => Dihydroneopterin phosphate. 7,8-Dihydroneopterin 3'-triphosphate + H2O <=> Dihydroneopterin phosphate + Diphosphate (R04638, EC 3.6.1.67). Catalysed by dihydroneopterin triphosphate diphosphatase: nudB (DAQ1742_02310).
(6) Dihydroneopterin phosphate => 7,8-Dihydroneopterin. Reaction R04621. No gene is listed for this step.
(7) 7,8-Dihydroneopterin => 6-(Hydroxymethyl)-7,8-dihydropterin. 7,8-Dihydroneopterin <=> Glycolaldehyde + 6-(Hydroxymethyl)-7,8-dihydropterin (R03504, EC 4.1.2.25). Catalysed by 7,8-dihydroneopterin aldolase/epimerase/oxygenase: folB (DAQ1742_03578).
(8) 6-(Hydroxymethyl)-7,8-dihydropterin => 6-Hydroxymethyl-7,8-dihydropterin diphosphate. ATP + 6-(Hydroxymethyl)-7,8-dihydropterin <=> AMP + 6-Hydroxymethyl-7,8-dihydropterin diphosphate (R03503, EC 2.7.6.3). Catalysed by 2-amino-4-hydroxy-6-hydroxymethyldihydropteridine diphosphokinase: folK (DAQ1742_01008).
(9) From the product of step 7: 6-(Hydroxymethyl)-7,8-dihydropterin => Dihydropteroate. 6-(Hydroxymethyl)-7,8-dihydropterin + 4-Aminobenzoate <=> Dihydropteroate + H2O (R03066, EC 2.5.1.15). Catalysed by dihydropteroate synthase: folP (DAQ1742_00690).
(10) From the product of step 8: 6-Hydroxymethyl-7,8-dihydropterin diphosphate => Dihydropteroate. 6-Hydroxymethyl-7,8-dihydropterin diphosphate + 4-Aminobenzoate <=> Diphosphate + Dihydropteroate (R03067, EC 2.5.1.15). Catalysed by dihydropteroate synthase: folP.
